Glycosphingolipid metabolism in Homo sapiens
Subsystem of Block_7_Print_Model (tkn-tub/bioelectrodynamics), a genome-scale metabolic model of Homo sapiens. It holds 10 reactions and 5 genes.
The model file names no subsystems; reactions are grouped by the subsystem or pathway that their identifiers have in BiGG, VMH, KEGG or MetaCyc, so a group may be only a fragment of its pathway.

reaction | equation | compartment | EC | gene rule | PMID
HMR_0793: Galactosylceramidase | D-Galactosyl-N-Acylsphingosine + H2O -> N-Acylsphingosine + D-Glucose | lysosome | 3.2.1.46 | GALC | -
HMR_0807: Beta-N-Acetylhexosaminidase | Globoside + H2O -> N-Acetyl-D-Galactosamine + Trihexosyl Ceramide | cytoplasm | 3.2.1.52 | HEXB or HEXD or HEXA | -
HMR_0803: Alpha-Galactosidase | H2O + Trihexosyl Ceramide -> D-Galactose + Galactosyl Glucosyl Ceramide | cytoplasm | 3.2.1.22 | GLA | -
HMR_0808: Beta-N-Acetylhexosaminidase | Globoside + H2O -> N-Acetyl-D-Galactosamine + Trihexosyl Ceramide | lysosome | 3.2.1.52 | HEXB or HEXD or HEXA | -
HMR_0912: UDP-Alpha-D-Galactose:Sphingosine 1-Beta-Galactosyltransferase | Sphingosine + Uridine-5'-Diphosphate-D-Galactose -> Psychosine + H+ + Uridine Diphosphate | cytoplasm | 2.4.1.23 | - | -
RE2675C2: Re2675C2 | Dihydroceramide + H+ + NADPH + Oxygen -> N-Acylsphingosine + 2 H2O + NADP+ | cytoplasm | 2.7.1.91 | - | -
RE2677C: N-Acylsphingosine Galactosyltransferase | N-Acylsphingosine + Uridine-5'-Diphosphate-D-Galactose -> D-Galactosyl-N-Acylsphingosine + H+ + Uridine Diphosphate | cytoplasm | 2.4.1.47 | - | -
RE2666C: RE2666 | D-Galactosyl-N-Acylsphingosine + Uridine-5'-Diphosphate-D-Galactose -> Digalactosylceramide + H+ + Uridine Diphosphate | cytoplasm | - | - | -
RE2677N: N-Acylsphingosine Galactosyltransferase | N-Acylsphingosine + Uridine-5'-Diphosphate-D-Galactose -> D-Galactosyl-N-Acylsphingosine + H+ + Uridine Diphosphate | nucleus | 2.4.1.47 | - | -
RE2717L: Galactosylceramidase | Psychosine + H2O -> D-Galactose + Sphingosine | lysosome | 3.2.1.46 | GALC | -